One subsystem of EMBL GEMs Lascolabacillus massiliensis SIT8, a genome-scale metabolic model of Lascolabacillus massiliensis SIT8: 4 reactions and 6 genes.
The model file names no subsystems; reactions are grouped by the subsystem or pathway that their identifiers have in BiGG, VMH, KEGG or MetaCyc, so a group may be only a fragment of its pathway.

1. Methylglyoxal synthase, EC 4.2.3.3
   Dihydroxyacetone phosphate -> Methylglyoxal + Phosphate  (cytosol)
   Genes: WP_045089408.1 or WP_045089694.1 (can also be spontaneous)

2. Aldose reductase (methylglyoxal), EC 1.1.1.-
   H+ + Methylglyoxal + Nicotinamide adenine dinucleotide phosphate - reduced -> Acetol + Nicotinamide adenine dinucleotide phosphate  (cytosol)
   Genes: WP_045090340.1

3. Lactoylglutathione lyase, EC 4.4.1.5
   Reduced glutathione + Methylglyoxal -> (R)-S-Lactoylglutathione  (cytosol)
   Genes: WP_045090609.1

4. Hydroxyacylglutathione hydrolase, EC 3.1.2.6
   H2O + (R)-S-Lactoylglutathione -> Reduced glutathione + H+ + D-Lactate  (cytosol)
   Genes: WP_045089579.1 or WP_053826426.1

Genes: WP_045090340.1, WP_045089579.1, WP_053826426.1, WP_045090609.1, WP_045089408.1, WP_045089694.1

Subsystem: Methylglyoxal Metabolism